8-amino-7-oxononanoate biosynthesis I in Bacteroides xylanisolvens
Subsystem of Generated by homology with MetaCyc database (JunGeng/Microbiota-D3), a genome-scale metabolic model of Bacteroides xylanisolvens. It holds 3 reactions and 2 genes.

1. 3-oxo-glutaryl-[acp] methyl ester reductase, EC 1.1.1.100
   3-Ketoglutaryl-ACP-methyl-ester + NADPH + H+ -> 3-Hydroxyglutaryl-ACP-methyl-ester + NADP+  (system)
   Genes: fabG

2. pimeloyl-[acp] methyl ester esterase;pimeloyl-[acyl-carrier protein] methyl ester esterase;pimelyl-[acyl-carrier protein] methyl ester esterase, EC 3.1.1.85
   O-[S-(6-methoxycarbonylhexanoyl)pantetheine-4'-phosphoryl]-L-serine(1-) residue + H2O -> methanol + H+ + 7-Hydroxy-7-oxoheptanoyl-[acyl-carrier protein]  (system)
   Genes: WP_004316904.1

3. 3-oxo-pimeloyl-[acp] methyl ester reductase, EC 1.1.1.100
   3-Ketopimeloyl-ACP-methyl-esters + NADPH + H+ -> 3-hydroxypimeloyl-ACP-methyl-esters + NADP+  (system)
   Genes: fabG

Genes: fabG, WP_004316904.1